Pyruvate metabolism in an organism or community that the file does not name
Subsystem of AA6 (Toepfer-Lab/C7-maize-syncom), a genome-scale metabolic model of an organism or community that the file does not name. It holds 16 reactions and 18 genes.
The model file names no subsystems; reactions are grouped by the subsystem or pathway that their identifiers have in BiGG, VMH, KEGG or MetaCyc, so a group may be only a fragment of its pathway.

reaction | equation | compartment | EC | gene rule | PMID
AADb | Acetate + ATP <-> Acetyl-adenylate + Diphosphate | cytosol | - | WP_079216074.1 or WP_079218890.1 | -
AADa | Acetyl-adenylate + Coenzyme A <-> Acetyl-CoA + AMP | cytosol | - | WP_079216074.1 or WP_079218890.1 | -
Acetaldehyde dehydrogenase (acetylating) | Acetaldehyde + Coenzyme A + Nicotinamide adenine dinucleotide <-> Acetyl-CoA + H+ + Nicotinamide adenine dinucleotide - reduced | cytosol | 1.2.1.10 | WP_079214742.1 or WP_079217817.1 | -
Phosphotransacetylase | Acetyl-CoA + Phosphate <-> Acetyl phosphate + Coenzyme A | cytosol | 2.3.1.8 | WP_079218818.1 | -
Acetate kinase | Acetate + ATP <-> Acetyl phosphate + ADP | cytosol | 2.7.2.1, 2.7.2.15 | WP_079215073.1 | -
2-alpha-Hydroxyethylthiamine diphosphate lipoamide | Hydroxy ethyl Thiamin diphosphate + Lipoamide <-> S-Acetyldihydrolipoamide + Thiamine diphosphate | cytosol | - | WP_079215793.1 | -
Acetyl-CoA synthetase | Acetate + ATP + Coenzyme A -> Acetyl-CoA + AMP + Diphosphate | cytosol | 6.2.1.1 | WP_079216074.1 or WP_079218890.1 | -
Alcohol dehydrogenase (L-lactaldehyde) | L-Lactaldehyde + Nicotinamide adenine dinucleotide <-> H+ + Methylglyoxal + Nicotinamide adenine dinucleotide - reduced | cytosol | 1.1.1.21, 1.1.1.6, 1.1.1.78 | - | -
Aldose reductase (acetol) | Acetol cytosol + H+ + Nicotinamide adenine dinucleotide phosphate - reduced -> (S)-Propane-1,2-diol + Nicotinamide adenine dinucleotide phosphate | cytosol | - | - | -
(S)-Malate:(acceptor) oxidoreductase | Flavin adenine dinucleotide oxidized + L-Malate -> Flavin adenine dinucleotide reduced + Oxaloacetate | cytosol | 1.1.5.4 | WP_079218028.1 | -
Oxaloacetate decarboxylase | H+ + Oxaloacetate -> CO2 + Pyruvate | cytosol | 1.1.1.38, 1.1.1.40, 4.1.1.3 | WP_079216289.1 | -
D-lactate dehydrogenase | D-Lactate + Nicotinamide adenine dinucleotide <-> H+ + Nicotinamide adenine dinucleotide - reduced + Pyruvate | cytosol | 1.1.1.28 | WP_079214843.1 or WP_079218313.1 | -
D-Lactaldehyde NAD+ oxidoreductase (glutathione-formylating) | Reduced glutathione + D-Lactaldehyde + Nicotinamide adenine dinucleotide <-> H+ + (R)-S-Lactoylglutathione + Nicotinamide adenine dinucleotide - reduced | cytosol | - | WP_079214942.1 | -
L LACD | 2 Ferricytochrome c C42H52FeN8O6S2 + L-Lactate -> 2 Ferrocytochrome c C42H53FeN8O6S2 + Pyruvate | cytosol | - | WP_237772533.1 | -
Alcohol dehydrogenase  reverse rxn  acetaldehyde   ethanol | Acetaldehyde + H+ + Nicotinamide adenine dinucleotide - reduced <-> Ethanol + Nicotinamide adenine dinucleotide | cytosol | 1.1.1.1, 1.1.1.71 | WP_079214569.1 or WP_079214942.1 or WP_079216600.1 | -
Alcohol dehydrogenase (ethanol) | Ethanol + Nicotinamide adenine dinucleotide <-> Acetaldehyde + H+ + Nicotinamide adenine dinucleotide - reduced | cytosol | 1.1.1.1, 1.1.1.71 | WP_079214742.1 or WP_079214942.1 or WP_079216600.1 or WP_079217257.1 or WP_079217788.1 or WP_079219280.1 | -